AGORA2 Escherichia coli KTE237: Starch and sucrose metabolism
Organism: Escherichia coli KTE237
24 reactions and 31 genes.

- Maltose + maltotriose → D-glucose + Maltotetraose in the cytosol. Amylomaltase (maltotriose) (EC 2.4.1.25), encoded by A199_RS04885. MetaNetX MNXR94163.
- H2O + alpha-Methyl-D-glucoside ⇌ D-glucose + methanol in the cytosol. beta-glucosidase (methyl-alpha-D-glucoside) (EC 3.2.1.21), encoded by WP_023063648.1. MetaNetX MNXR94312.
- H2O + beta-Methylglucoside ⇌ D-glucose + methanol in the cytosol. beta-glucosidase (EC 3.2.1.21), encoded by WP_023063648.1. MetaNetX MNXR94313.
- 2 Sucrose ⇌ 1F-beta-D-Fructosylsucrose + D-glucose in the cytosol. Sucrose:sucrose 1F-beta-D-fructosyltransferase, encoded by A199_RS18590 or WP_001305916.1.
- Maltose + Maltotetraose → D-glucose + maltopentaose in the cytosol. Amylomaltase (maltotetraose) (EC 2.4.1.25), encoded by A199_RS04885. MetaNetX MNXR94164.
- Maltose + maltopentaose → D-glucose + Maltohexaose in the cytosol. Amylomaltase (maltopentaose) (EC 2.4.1.25), encoded by A199_RS04885. MetaNetX MNXR94165.
- Maltose + Maltohexaose → D-glucose + maltoheptaose in the cytosol. Amylomaltase (maltohexaose) (EC 2.4.1.25), encoded by A199_RS04885. MetaNetX MNXR94166.
- maltoheptaose + phosphate ⇌ D-Glucose 1-phosphate + Maltohexaose in the cytosol. Maltodextrin phosphorylase (maltoheptaose) (EC 2.4.1.1), encoded by WP_001551766.1 or A199_RS04880. MetaNetX MNXR39736.
- 3-Phospho-D-glyceroyl phosphate + D-Glucose 1-phosphate → 3-Phospho-D-glycerate + Alpha-D-Glucose 1,6-bisphosphate in the cytosol. 3 phospho D glyceroyl phosphate alpha D glucose 1 phosphate 6 phosphotransferase, encoded by A199_RS01895.
- 2 D-Glucose 1-phosphate + H+ → Alpha-D-Glucose 1,6-bisphosphate + D-glucose in the cytosol. D Glucose 1 phosphate D glucose 1 phosphate 6 phosphotransferase irreversible, encoded by WP_001296796.1.
- maltopentaose + phosphate ⇌ D-Glucose 1-phosphate + Maltotetraose in the cytosol. Maltodextrin phosphorylase (maltopentaose) (EC 2.4.1.1), encoded by WP_001551766.1 or A199_RS04880. MetaNetX MNXR83380.
- Maltohexaose + phosphate ⇌ D-Glucose 1-phosphate + maltopentaose in the cytosol. Maltodextrin phosphorylase (maltohexaose) (EC 2.4.1.1), encoded by A199_RS04880 or WP_001551766.1. MetaNetX MNXR39735.
- cellobiose + H2O → 2 D-glucose in the cytosol. 1,4-beta-D-Glucan glucohydrolase (EC 3.2.1.21), encoded by WP_023063648.1. MetaNetX MNXR6106.
- ATP + cellobiose → 6-Phospho-beta-D-glucosyl-(1,4)-D-glucose + ADP + H+ in the cytosol. beta-glucoside kinase, cellobiose kinase, encoded by A199_RS17780 or WP_001550954.1. MetaNetX MNXR26477.
- ADP alpha-D-glucoside(2-) → ADP + Glycogen + H+ in the cytosol. glycogen synthase (ADPGlc) (EC 2.4.1.21), encoded by A199_RS04810. MetaNetX MNXR80378.
- Glycogen + phosphate → D-Glucose 1-phosphate in the cytosol. glycogen phosphorylase, encoded by (A199_RS04880 or WP_001551766.1) or (A199_RS04815 or WP_000993450.1). MetaNetX MNXR93939.
- H2O + Maltose → 2 D-glucose in the cytosol. Alpha-Glucosidase (EC 3.2.1.20), encoded by (WP_001550348.1 or A199_RS19155 or WP_000854250.1 or WP_001551681.1) or A199_RS21780. KEGG R00028; MetaNetX MNXR101350.
- H2O + Maltose 6-phosphate → D-Glucose 6-phosphate + D-glucose in the cytosol. maltose-6-phosphate hydrolase (EC 3.2.1.122), encoded by A199_RS03035. MetaNetX MNXR93691.
- D-Glucose 6-phosphate + UDPglucose → H+ + alpha,alpha-Trehalose 6-phosphate + UDP in the cytosol. alpha,alpha-trehalose-phosphate synthase (UDP-forming) (EC 2.4.1.15), encoded by A199_RS13005. MetaNetX MNXR69996.
- H2O + alpha,alpha-Trehalose 6-phosphate → D-Glucose 6-phosphate + D-glucose in the cytosol. trehalose-6-phosphate hydrolase (EC 3.2.1.93), encoded by A199_RS00190. MetaNetX MNXR93690.
- H2O + alpha,alpha-Trehalose 6-phosphate → phosphate + Trehalose in the cytosol. trehalose-phosphatase (EC 3.1.3.12), encoded by A199_RS13000. MetaNetX MNXR5121.
- H2O + Trehalose → 2 D-glucose in the cytosol. Alpha, Alpha-Trehalase (EC 3.2.1.28), encoded by (WP_001550990.1 or A199_RS17040 or WP_000934216.1) or A199_RS04285 or (WP_001551153.1 or A199_RS14910). KEGG R06103; MetaNetX MNXR95163.
- Acetyl-CoA + Maltose ⇌ Acetyl-maltose + CoA in the cytosol. maltose O-acetyltransferase (EC 2.3.1.79), encoded by A199_RS21480 or WP_001550742.1. MetaNetX MNXR3392.
- H2O + UDPglucose → D-Glucose 1-phosphate + 2 H+ + UMP in the cytosol. UDPglucose Pyrophosphohydrolase (EC 3.6.1.45, 3.6.1.8, 3.6.1.9), encoded by A199_RS21375. KEGG R00287; MetaNetX MNXR105070.